C_reinhardtii_iCre1355_auto (ankueken/network_reduction_by_balanced_complexes): Propanoate metabolism
Organism: an organism or community that the file does not name
25 reactions.
The model file names no subsystems; reactions are grouped by the subsystem or pathway that their identifiers have in BiGG, VMH, KEGG or MetaCyc, so a group may be only a fragment of its pathway.

reaction | equation | compartment | EC | gene rule | PMID
ACCAHh_f: 1-aminocyclopropane-1-carboxylate aminohydrolase (isomerizing), chloroplast | 1-Aminocyclopropane-1-carboxylate + H2O -> 2-Oxobutanoate + Ammonium | chloroplast | 3.5.99.7 | - | -
PCFPTh: Propanoyl-CoA:formate C-propanoyltransferase, chloroplast | 2-Oxobutanoate + CoA -> Formate + Propanoyl-CoA | chloroplast | 2.3.1, 2.3.1.54 | - | -
ACCAHh_b: 1-aminocyclopropane-1-carboxylate aminohydrolase (isomerizing), chloroplast | 2-Oxobutanoate + Ammonium -> 1-Aminocyclopropane-1-carboxylate + H2O | chloroplast | 3.5.99.7 | - | -
ACCAHm_f: 1-aminocyclopropane-1-carboxylate aminohydrolase (isomerizing), mitochondria | 1-Aminocyclopropane-1-carboxylate + H2O -> 2-Oxobutanoate + Ammonium | mitochondrion | 3.5.99.7 | - | -
PCFPTm: Propanoyl-CoA:formate C-propanoyltransferase, mitochondria | 2-Oxobutanoate + CoA -> Formate + Propanoyl-CoA | mitochondrion | 2.3.1, 2.3.1.54 | - | -
PACPT_b: Propionyladenylate:CoA propionyltransferase | AMP C10H12N5O7P + H+ + Propanoyl-CoA -> CoA + Propionyladenylate | mitochondrion | - | - | -
PACPT_f: Propionyladenylate:CoA propionyltransferase | CoA + Propionyladenylate -> AMP C10H12N5O7P + H+ + Propanoyl-CoA | mitochondrion | - | - | -
APAT_b: ATP:propanoate adenyltransferase | Propionyladenylate + Diphosphate -> ATP C10H12N5O13P3 + Propionate (n-C3:0) | mitochondrion | - | - | -
APAT_f: ATP:propanoate adenyltransferase | ATP C10H12N5O13P3 + Propionate (n-C3:0) -> Propionyladenylate + Diphosphate | mitochondrion | - | - | -
APPTm_f: ATP:propanoate phosphotransferase, mitochondria | ATP C10H12N5O13P3 + Propionate (n-C3:0) -> ADP C10H12N5O10P2 + Propanoyl phosphate | mitochondrion | 2.7.2.15 | - | -
PCPPTm: Propanoyl-CoA:phosphate propanoyltransferase, mitochondria | CoA + Propanoyl phosphate -> Phosphate + Propanoyl-CoA | mitochondrion | 2.3.1.222, 2.3.1.8 | - | -
APPTm_b: ATP:propanoate phosphotransferase, mitochondria | ADP C10H12N5O10P2 + Propanoyl phosphate -> ATP C10H12N5O13P3 + Propionate (n-C3:0) | mitochondrion | 2.7.2.15 | - | -
PPACOALm: Propanoate:CoA ligase (AMP-forming), mitochondria | ATP C10H12N5O13P3 + CoA + Propionate (n-C3:0) -> AMP C10H12N5O7P + H+ + Propanoyl-CoA + Diphosphate | mitochondrion | 6.2.1.17 | - | -
ACCAHm_b: 1-aminocyclopropane-1-carboxylate aminohydrolase (isomerizing), mitochondria | 2-Oxobutanoate + Ammonium -> 1-Aminocyclopropane-1-carboxylate + H2O | mitochondrion | 3.5.99.7 | - | -
APPTh_f: ATP:propanoate phosphotransferase, chloroplast | ATP C10H12N5O13P3 + Propionate (n-C3:0) -> ADP C10H12N5O10P2 + Propanoyl phosphate | chloroplast | 2.7.2.15 | - | -
PCPPTh: Propanoyl-CoA:phosphate propanoyltransferase, chloroplast | CoA + Propanoyl phosphate -> Phosphate + Propanoyl-CoA | chloroplast | 2.3.1.222, 2.3.1.8 | - | -
APPTh_b: ATP:propanoate phosphotransferase, chloroplast | ADP C10H12N5O10P2 + Propanoyl phosphate -> ATP C10H12N5O13P3 + Propionate (n-C3:0) | chloroplast | 2.7.2.15 | - | -
PPACOALh: Propanoate:CoA ligase (AMP-forming), chloroplast | ATP C10H12N5O13P3 + CoA + Propionate (n-C3:0) -> AMP C10H12N5O7P + H+ + Propanoyl-CoA + Diphosphate | chloroplast | 6.2.1.17 | - | -
HPCOR_f: 3-hydroxypropionyl-CoA:NADP+ oxidoreductase | 3-oxopropionyl-CoA + H+ + NADPH -> 3-Hydroxypropionyl-CoA + NADP+ | cytosol | 1.1.1.- | - | -
HPHL_f: 3-Hydroxypropionyl-CoA hydro-lyase | 3-Hydroxypropionyl-CoA -> H2O + Propenoyl-CoA | cytosol | 4.2.1.116, 4.2.1.17 | - | -
HPHL_b: 3-Hydroxypropionyl-CoA hydro-lyase | H2O + Propenoyl-CoA -> 3-Hydroxypropionyl-CoA | cytosol | 4.2.1.116, 4.2.1.17 | - | -
HPCOR_b: 3-hydroxypropionyl-CoA:NADP+ oxidoreductase | 3-Hydroxypropionyl-CoA + NADP+ -> 3-oxopropionyl-CoA + H+ + NADPH | cytosol | 1.1.1.- | - | -
OCDOR_b: 3-oxopropionyl-CoA:NAD+ oxidoreductase | 3-oxopropionyl-CoA + H2O + NADP+ -> H+ + Malonyl CoA C24H33N7O19P3S + NADPH | cytosol | - | - | -
OCDOR_f: 3-oxopropionyl-CoA:NAD+ oxidoreductase | H+ + Malonyl CoA C24H33N7O19P3S + NADPH -> 3-oxopropionyl-CoA + H2O + NADP+ | cytosol | - | - | -
MCDC: Malonyl-CoA decarboxylase | Malonyl CoA C24H33N7O19P3S -> Acetyl-CoA + CO2 | cytosol | 4.1.1.9 | - | -